One subsystem of SRR9220050.asm1 (Gibbons-Lab/2021_microbiome_course_data), a genome-scale metabolic model of an organism or community that the file does not name: 6 reactions and 3 genes.
The model file names no subsystems; reactions are grouped by the subsystem or pathway that their identifiers have in BiGG, VMH, KEGG or MetaCyc, so a group may be only a fragment of its pathway.

1. Arsenite transporter via proton antiport  periplasm
   Arsenite [cytosol] + H+ [periplasm] → Arsenite [periplasm] + H+ [cytosol]
   Genes: k141_212_178

2. Cadmium  Cd2  transport out via proton antiport  cytosolexternal
   Cadmium [cytosol] + H+ [periplasm] → Cadmium [extracellular space] + H+ [cytosol]
   Genes: k141_185_7

3. Cadmium  Cd2  transport out via proton antiport  periplasmexternal
   Cadmium [periplasm] + H+ [periplasm] → Cadmium [extracellular space] + H+ [cytosol]
   Genes: k141_185_7

4. Copper  Cu2  transport out via proton antiport  periplasm
   Copper [cytosol] + H+ [periplasm] + Potassium [periplasm] → Copper [periplasm] + H+ [cytosol] + Potassium [cytosol]
   Genes: k141_184_130

5. Zinc  Zn2  transport out via proton antiport  cytosolexternal
   H+ [periplasm] + Zinc [cytosol] → H+ [cytosol] + Zinc [extracellular space]
   Genes: k141_185_7

6. Zinc  Zn2  transport out via proton antiport  periplasmexternal
   H+ [periplasm] + Zinc [periplasm] → H+ [cytosol] + Zinc [extracellular space]
   Genes: k141_185_7

Subsystem: Heavy Metal Tolerance